Pathway: Novobiocin biosynthesis - Helicobacter pylori F30
KEGG pathway hpf00401
Organism: Helicobacter pylori F30 (Prokaryotes > Bacteria > Campylobacterota > Helicobacter)
Derived from the reference map by orthology, which does not show that the pathway is active here.
Class: Metabolism > Biosynthesis of other secondary metabolites

## Reactions
- L-Tyrosine <=> 3-(4-Hydroxyphenyl)pyruvate. L-Tyrosine + 2-Oxoglutarate <=> 3-(4-Hydroxyphenyl)pyruvate + L-Glutamate (R00734, EC 2.6.1.1). Catalysed by aspartate aminotransferase: aspB (HPF30_0659).
- Prephenate => 3-(4-Hydroxyphenyl)pyruvate. Prephenate + NAD+ <=> 3-(4-Hydroxyphenyl)pyruvate + CO2 + NADH + H+ (R01728, EC 1.3.1.12). Catalysed by prephenate dehydrogenase: tyrA (HPF30_0023).
